A KEGG organism pathway
Organism: Bacillus subtilis subsp. spizizenii W23 (Prokaryotes > Bacteria > Bacilli > Bacillus)
Projected from a reference pathway through KEGG orthologs, so not all of it need apply to this organism.

Reaction sequence 1:
1) D-Galactose <=> alpha-D-Galactose (R10619, EC 5.1.3.3). Catalysed by aldose 1-epimerase: yoxA (BSUW23_09465).
2) alpha-D-Galactose => alpha-D-Galactose 1-phosphate. ATP + alpha-D-Galactose <=> ADP + alpha-D-Galactose 1-phosphate (R01092, EC 2.7.1.6). Catalysed by galactokinase: galK (BSUW23_18890).
3) alpha-D-Galactose 1-phosphate + UDP-glucose <=> UDP-alpha-D-galactose + D-Glucose 1-phosphate. UDP-glucose + alpha-D-Galactose 1-phosphate <=> D-Glucose 1-phosphate + UDP-alpha-D-galactose (R00955, EC 2.7.7.12). Catalysed by UDPglucose--hexose-1-phosphate uridylyltransferase: galT (BSUW23_18885).
4) UDP-alpha-D-galactose <=> UDP-glucose. UDP-glucose <=> UDP-alpha-D-galactose (R00291, EC 5.1.3.2). Catalysed by UDP-glucose 4-epimerase: galE (BSUW23_19285).

Further reactions:
  D-Tagatose 6-phosphate <=> D-Tagatose 1,6-bisphosphate. D-Tagatose 6-phosphate + ATP <=> D-Tagatose 1,6-bisphosphate + ADP (R03236, EC 2.7.1.11). Catalysed by 6-phosphofructokinase 1: pfkA (BSUW23_14190).
  D-Tagatose 6-phosphate <=> D-Tagatose 1,6-bisphosphate. CTP + D-Tagatose 6-phosphate <=> CDP + D-Tagatose 1,6-bisphosphate (R03237, EC 2.7.1.11). Catalysed by 6-phosphofructokinase 1: pfkA.
  D-Tagatose 6-phosphate <=> D-Tagatose 1,6-bisphosphate. UTP + D-Tagatose 6-phosphate <=> UDP + D-Tagatose 1,6-bisphosphate (R03238, EC 2.7.1.11). Catalysed by 6-phosphofructokinase 1: pfkA.
  D-Tagatose 6-phosphate <=> D-Tagatose 1,6-bisphosphate. ITP + D-Tagatose 6-phosphate <=> IDP + D-Tagatose 1,6-bisphosphate (R03239, EC 2.7.1.11). Catalysed by 6-phosphofructokinase 1: pfkA.
  Lactose => alpha-D-Glucose + D-Galactose. Lactose + H2O <=> alpha-D-Glucose + D-Galactose (R01678, EC 3.2.1.23). Catalysed by beta-galactosidase: yesZ (BSUW23_03610).
  alpha-D-Glucose <=> alpha-D-Glucose 6-phosphate. ATP + alpha-D-Glucose <=> ADP + alpha-D-Glucose 6-phosphate (R01786, EC 2.7.1.2). Catalysed by glucokinase: glcK (BSUW23_12315).
  Galactan => D-Galactose. Galactan + H2O <=> D-Galactose + Galactan (R01105, EC 3.2.1.23). Catalysed by beta-galactosidase: yesZ; beta-galactosidase: ganA (BSUW23_16775).
  alpha-D-Galactosyl-(1->3)-1D-myo-inositol <=> D-Galactose + myo-Inositol. alpha-D-Galactosyl-(1->3)-1D-myo-inositol + H2O <=> myo-Inositol + D-Galactose (R01194, EC 3.2.1.22). Catalysed by alpha-galactosidase: melA (BSUW23_14685).
  Raffinose => Sucrose. Raffinose + H2O <=> D-Galactose + Sucrose (R01103, EC 3.2.1.22). Catalysed by alpha-galactosidase: melA.
  Sucrose => D-Glucose + D-Fructose. Sucrose + H2O <=> D-Fructose + D-Glucose (R00801, EC 3.2.1.10, 3.2.1.20, 3.2.1.26). Catalysed by oligo-1,6-glucosidase: ycdG (BSUW23_01455); alpha-glucosidase: yugT (BSUW23_15205); beta-fructofuranosidase: sacA (BSUW23_18795).
  Raffinose => Melibiose. Raffinose + H2O <=> Melibiose + D-Fructose (R02410, EC 3.2.1.26). Catalysed by beta-fructofuranosidase: sacA.
  Melibiose => D-Galactose + D-Glucose. Melibiose + H2O <=> D-Galactose + D-Glucose (R01101, EC 3.2.1.22). Catalysed by alpha-galactosidase: melA.
  Stachyose => D-Galactose + Raffinose. Stachyose + H2O <=> Raffinose + D-Galactose (R03634, EC 3.2.1.22). Catalysed by alpha-galactosidase: melA.
  Stachyose => D-Gal alpha 1->6D-Gal alpha 1->6D-Glucose. Stachyose + H2O <=> D-Gal alpha 1->6D-Gal alpha 1->6D-Glucose + D-Fructose (R03635, EC 3.2.1.26). Catalysed by beta-fructofuranosidase: sacA.
  D-Gal alpha 1->6D-Gal alpha 1->6D-Glucose => Melibiose + D-Galactose. D-Gal alpha 1->6D-Gal alpha 1->6D-Glucose + H2O <=> D-Galactose + Melibiose (R05549, EC 3.2.1.22). Catalysed by alpha-galactosidase: melA.
  D-Glucose 1-phosphate <=> UDP-glucose. UTP + D-Glucose 1-phosphate <=> Diphosphate + UDP-glucose (R00289, EC 2.7.7.9). Catalysed by UTP--glucose-1-phosphate uridylyltransferase: yngB (BSUW23_09340), gtaB (BSUW23_17510), ytdA (BSUW23_14975).
  D-Glucose 1-phosphate <=> alpha-D-Glucose 6-phosphate (R00959, EC 5.4.2.2). Catalysed by phosphoglucomutase: pgcA (BSUW23_04700).
  3-beta-D-Galactosyl-sn-glycerol <=> Glycerol + D-Galactose. 3-beta-D-Galactosyl-sn-glycerol + H2O <=> D-Galactose + Glycerol (R01104, EC 3.2.1.22). Catalysed by alpha-galactosidase: melA.
  Epimelibiose <=> D-Mannose + D-Galactose. Epimelibiose + H2O <=> D-Mannose + D-Galactose (R01329, EC 3.2.1.22). Catalysed by alpha-galactosidase: melA.
  Melibiitol <=> D-Sorbitol + D-Galactose. Melibiitol + H2O <=> D-Sorbitol + D-Galactose (R02926, EC 3.2.1.22). Catalysed by alpha-galactosidase: melA.

The pathway described above: Galactose metabolism - Bacillus subtilis subsp. spizizenii W23
KEGG pathway bss00052
Class: Metabolism > Carbohydrate metabolism

Modules complete in this genome:
  Galactose degradation, Leloir pathway, galactose => alpha-D-glucose-1P (M00632)
  UDP-Gal biosynthesis, Gal => UDP-Gal (M00554)
